One subsystem of AGORA2 Capnocytophaga sp oral taxon 332 str F0381, a genome-scale metabolic model of Capnocytophaga sp oral taxon 332 str F0381, version 2.01: 7 reactions and 6 genes.

- D-Glutamate <-> L-glutamate in the cytosol. glutamate racemase (EC 5.1.1.3), encoded by HMPREF9075_RS02495.
- ATP + L-glutamate + Ammonium -> ADP + L-glutamine + H+ + phosphate in the cytosol. Glutamine Synthetase (EC 6.3.1.2), encoded by HMPREF9075_RS03480.
- L-glutamine + H2O -> L-glutamate + Ammonium in the cytosol. glutaminase (EC 1.4.1.13, 1.4.7.1, 3.5.1.2, 3.5.1.38, 4.3.3.6, 6.3.4.2, 6.3.5.2, 6.3.5.4, 6.3.5.5), encoded by HMPREF9075_RS09580.
- L-glutamate + H2O + NADP+ <-> 2-Oxoglutarate + H+ + NADPH + Ammonium in the cytosol. glutamate dehydrogenase (NADP) (EC 1.4.1.4), encoded by HMPREF9075_RS04430.
- 2 L-glutamate + NADP+ <-> 2-Oxoglutarate + L-glutamine + H+ + NADPH in the cytosol. L-Glutamate:NADP+ oxidoreductase (transaminating) (EC 1.4.1.13), encoded by unknown gene and HMPREF9075_RS09660.
- 1-Pyrroline-5-carboxylate + 2 H2O + NAD+ -> L-glutamate + H+ + NADH in the cytosol. 1-pyrroline-5-carboxylate dehydrogenase (EC 1.5.1.12), encoded by HMPREF9075_RS05465.
- L-Glutamate 5-semialdehyde + H2O + NAD+ -> L-glutamate + 2 H+ + NADH in the cytosol. 1-pyrroline-5-carboxylate dehydrogenase (EC 1.5.1.12), encoded by HMPREF9075_RS05465.

Subsystem: Glutamate metabolism